A KEGG organism pathway
Organism: Rhodococcus sp. H-CA8f (Prokaryotes > Bacteria > Actinomycetota > Rhodococcus)
Genes are placed on KEGG's reference pathway by orthology. The organism may not use every step.
Only part of this genome's gene assignments is listed here.

Reaction sequence 1 (genes listed for only part of it):
Step 1: GTP => 2,5-Diamino-6-(5-phospho-D-ribosylamino)pyrimidin-4(3H)-one. GTP + 4 H2O <=> Formate + 2,5-Diamino-6-(5-phospho-D-ribosylamino)pyrimidin-4(3H)-one + 2 Orthophosphate (R00425, EC 3.5.4.25). Catalysed by 3,4-dihydroxy 2-butanone 4-phosphate synthase / GTP cyclohydrolase II: CPI83_14955.
Step 2: 2,5-Diamino-6-(5-phospho-D-ribosylamino)pyrimidin-4(3H)-one => 5-Amino-6-(5'-phosphoribosylamino)uracil. 2,5-Diamino-6-(5-phospho-D-ribosylamino)pyrimidin-4(3H)-one + H2O <=> 5-Amino-6-(5'-phosphoribosylamino)uracil + Ammonia (R03459, EC 3.5.4.26). Catalysed by diaminohydroxyphosphoribosylaminopyrimidine deaminase / 5-amino-6-(5-phosphoribosylamino)uracil reductase: ribD (CPI83_14965).
Step 3: 5-Amino-6-(5'-phosphoribosylamino)uracil => 5-Amino-6-(5'-phospho-D-ribitylamino)uracil. 5-Amino-6-(5'-phospho-D-ribitylamino)uracil + NADP+ <=> 5-Amino-6-(5'-phosphoribosylamino)uracil + NADPH + H+ (R03458, EC 1.1.1.193). Catalysed by diaminohydroxyphosphoribosylaminopyrimidine deaminase / 5-amino-6-(5-phosphoribosylamino)uracil reductase: ribD.
Step 4: 5-Amino-6-(5'-phospho-D-ribitylamino)uracil => 5-Amino-6-(1-D-ribitylamino)uracil. Reaction R07280.
Step 5: New starting compound: D-Ribulose 5-phosphate => L-3,4-Dihydroxybutan-2-one 4-phosphate. D-Ribulose 5-phosphate <=> L-3,4-Dihydroxybutan-2-one 4-phosphate + Formate (R07281, EC 4.1.99.12). Catalysed by 3,4-dihydroxy 2-butanone 4-phosphate synthase / GTP cyclohydrolase II: CPI83_14955.
Step 6: 5-Amino-6-(1-D-ribitylamino)uracil + L-3,4-Dihydroxybutan-2-one 4-phosphate => 6,7-Dimethyl-8-(D-ribityl)lumazine. 5-Amino-6-(1-D-ribitylamino)uracil + L-3,4-Dihydroxybutan-2-one 4-phosphate <=> 6,7-Dimethyl-8-(D-ribityl)lumazine + 2 H2O + Orthophosphate (R04457, EC 2.5.1.78). Catalysed by 6,7-dimethyl-8-ribityllumazine synthase: ribH (CPI83_10155), CPI83_14950.
Step 7: 6,7-Dimethyl-8-(D-ribityl)lumazine => Riboflavin. 2 6,7-Dimethyl-8-(D-ribityl)lumazine <=> Riboflavin + 5-Amino-6-(1-D-ribitylamino)uracil (R00066, EC 2.5.1.9). Catalysed by riboflavin synthase: CPI83_14960.
Step 8: Riboflavin => FMN. ATP + Riboflavin <=> ADP + FMN (R00549, EC 2.7.1.26). Catalysed by riboflavin kinase / FMN adenylyltransferase: CPI83_16670.
Step 9: FMN => FAD. ATP + FMN <=> Diphosphate + FAD (R00161, EC 2.7.7.2). Catalysed by riboflavin kinase / FMN adenylyltransferase: CPI83_16670.

Further reactions:
  Reduced FMN => Dimethylbenzimidazole. Reduced FMN + Oxygen <=> Dimethylbenzimidazole + D-Erythrose 4-phosphate + H2O (R09083, EC 1.13.11.79). Catalysed by 5,6-dimethylbenzimidazole synthase: bluB (CPI83_17895).
  FMN => Reduced FMN. Reduced FMN + NADP+ <=> FMN + NADPH + H+ (R05706, EC 1.5.1.38). Catalysed by FMN reductase: msuE (CPI83_05860).
  Prenol => Dimethylallyl phosphate. Prenol + ATP <=> Dimethylallyl phosphate + ADP (R12897, EC 2.7.1.-). Catalysed by hydroxyethylthiazole kinase: CPI83_12055.

This pathway is Riboflavin metabolism - Rhodococcus sp. H-CA8f.
KEGG pathway rhoh00740
Class: Metabolism > Metabolism of cofactors and vitamins
